Cardiolipin Biosynthesis CL(8:0/12:0/i-16:0/25:0) (SMP0668448)

Organism: Rattus norvegicus
Category: Metabolite Pathway / Metabolic
Propagated by homology from SMP0227427

Summary:
Cardiolipin (CL) is an important component of the inner mitochondrial membrane where it constitutes about 20% of the total lipid composition. It is essential for the optimal function of numerous enzymes that are involved in mitochondrial energy metabolism (Wikipedia). Cardiolipin biosynthesis occurs mainly in the mitochondria, but there also exists an alternative synthesis route for CDP-diacylglycerol that takes place in the endoplasmic reticulum. This second route may supplement this pathway. All membrane-localized enzymes are coloured dark green in the image. First, dihydroxyacetone phosphate (or glycerone phosphate) from glycolysis is used by the cytosolic enzyme glycerol-3-phosphate dehydrogenase [NAD(+)] to synthesize sn-glycerol 3-phosphate. Second, the mitochondrial outer membrane enzyme glycerol-3-phosphate acyltransferase esterifies an acyl-group to the sn-1 position of sn-glycerol 3-phosphate to form 1-acyl-sn-glycerol 3-phosphate (lysophosphatidic acid or LPA). Third, the enzyme 1-acyl-sn-glycerol-3-phosphate acyltransferase converts LPA into phosphatidic acid (PA or 1,2-diacyl-sn-glycerol 3-phosphate) by esterifying an acyl-group to the sn-2 position of the glycerol backbone. PA is then transferred to the inner mitochondrial membrane to continue cardiolipin synthesis. Fourth, magnesium-dependent phosphatidate cytidylyltransferase catalyzes the conversion of PA into CDP-diacylglycerol. Fifth, CDP-diacylglycerol--glycerol-3-phosphate 3-phosphatidyltransferase synthesizes phosphatidylglycerophosphate (PGP). Sixth, phosphatidylglycerophosphatase and protein-tyrosine phosphatase dephosphorylates PGP to form phosphatidylglycerol (PG). Last, cardiolipin synthase catalyzes the synthesis of cardiolipin by transferring a phosphatidyl group from a second CDP-diacylglycerol to PG. It requires a divalent metal cation cofactor.

References:
PMID 15057822, PMID 22673903, PMID 15489334, PMID 15632090